A KEGG organism pathway
Organism: Peribacillus sp. RS7 (Prokaryotes > Bacteria > Bacilli > Peribacillus)
Derived from the reference map by orthology, which does not show that the pathway is active here.
Only part of this genome's gene assignments is listed here.

## Reactions
* Succinate + Quinone => Fumarate + Hydroquinone. Quinone + Succinate <=> Hydroquinone + Fumarate (R02164, EC 1.3.5.1). Catalysed by succinate dehydrogenase iron-sulfur subunit: sdhB (ACDZ29_02420).
* Ubiquinone + NADH + H+ => Ubiquinol + NAD+. Ubiquinone + NADH + H+ + 4 H+ <=> Ubiquinol + NAD+ + 4 H+ (R11945, EC 7.1.1.2). Catalysed by NADH-quinone oxidoreductase subunit H: nuoH (ACDZ29_09345); NADH-quinone oxidoreductase subunit I: nuoI (ACDZ29_09340).

## Other genes on the map
* atpE (ACDZ29_09400): F-type H+-transporting ATPase subunit c [K02110]
* atpA (ACDZ29_09385): F-type H+/Na+-transporting ATPase subunit alpha [K02111; EC 7.1.2.2, 7.2.2.1]
* atpD (ACDZ29_09375): F-type H+/Na+-transporting ATPase subunit beta [K02112; EC 7.1.2.2, 7.2.2.1]
* ctaD (ACDZ29_18145): cytochrome c oxidase subunit I [K02274; EC 7.1.1.9]
* ctaF (ACDZ29_18155): cytochrome c oxidase subunit IV [K02277; EC 7.1.1.9]
* qoxC (ACDZ29_13170): cytochrome aa3-600 menaquinol oxidase subunit III [K02828; EC 7.1.1.5]
* qcrB (ACDZ29_27240): quinol---cytochrome c reductase cytochrome b subunit, bacillus type [K03887; EC 7.1.1.8]

Name of this pathway: Oxidative phosphorylation - Peribacillus sp. RS7
KEGG pathway perr00190
Class: Metabolism > Energy metabolism

## Modules complete in this genome
* Cytochrome bc1 complex respiratory unit (M00151)
* Cytochrome c oxidase, prokaryotes (M00155)
* Cytochrome aa3-600 menaquinol oxidase (M00416)
* F-type ATPase, prokaryotes and chloroplasts (M00157)
